AGORA2 Escherichia coli KTE172: Lysine metabolism
Organism: Escherichia coli KTE172
10 reactions and 12 genes.

1. 4-hydroxy-tetrahydrodipicolinate synthase
   L-Aspartate 4-semialdehyde + Pyruvate <=> 4-hydroxy-tetrahydrodipicolinate + H2O + H+  (cytosol)
   Genes: 1279005.3.1681.peg

2. 4-hydroxy-tetrahydrodipicolinate reductase
   4-hydroxy-tetrahydrodipicolinate + H+ + NADH <=> H2O + NAD+ + 2,3,4,5-Tetrahydrodipicolinate  (cytosol)
   Genes: 1279005.3.3860.peg

3. tetrahydrodipicolinate succinylase, EC 2.3.1.117
   H2O + Succinyl-CoA + 2,3,4,5-Tetrahydrodipicolinate => CoA + N-Succinyl-2-L-amino-6-oxoheptanedioate  (cytosol)
   Genes: 1279005.3.3999.peg

4. succinyldiaminopimelate transaminase, EC 2.6.1.17
   2-Oxoglutarate + N-Succinyl-LL-2,6-diaminoheptanedioate <=> L-glutamate + N-Succinyl-2-L-amino-6-oxoheptanedioate  (cytosol)
   Genes: 1279005.3.2647_8.peg

5. N-acetyl-L,L-diaminopimelate deacetylase, EC 3.5.1.47
   H2O + N6-Acetyl-LL-2,6-diaminoheptanedioate <=> LL-2,6-Diaminoheptanedioate + Acetate  (cytosol)
   Genes: 1279005.3.3160_17.peg

6. diaminopimelate epimerase, EC 5.1.1.7
   LL-2,6-Diaminoheptanedioate <=> meso-2,6-Diaminoheptanedioate  (cytosol)
   Genes: G434_RS09215

7. diaminopimelate decarboxylase, EC 4.1.1.20
   meso-2,6-Diaminoheptanedioate + H+ => CO2 + L-lysine  (cytosol)
   Genes: 1279005.3.1377_21.peg or 1279005.3.3177_22.peg

8. Lysine 2,3-aminomutase (EC 5.4.3.2)
   L-lysine <=> (3S)-3,6-Diaminohexanoate  (cytosol)
   Genes: G434_RS07565

9. lysine decarboxylase, EC 4.1.1.18
   H+ + L-lysine => 1,5-Diaminopentane + CO2  (cytosol)
   Genes: G434_RS07640 or G434_RS05200

10. succinyl-diaminopimelate desuccinylase, EC 3.5.1.18
   H2O + N-Succinyl-LL-2,6-diaminoheptanedioate => LL-2,6-Diaminoheptanedioate + Succinate  (cytosol)
   Genes: 1279005.3.1674.peg

Genes: 1279005.3.3860.peg, 1279005.3.1681.peg, 1279005.3.3160_17.peg, 1279005.3.1377_21.peg, 1279005.3.3177_22.peg, G434_RS09215, G434_RS07565, G434_RS07640, G434_RS05200, 1279005.3.1674.peg, 1279005.3.2647_8.peg, 1279005.3.3999.peg